EMBL GEMs Acinetobacter baumannii AB030: Transport, Inner Membrane (part 1 of 2)
Organism: Acinetobacter baumannii AB030
198 reactions and 106 genes.
The model file names no subsystems; reactions are grouped by the subsystem or pathway that their identifiers have in BiGG, VMH, KEGG or MetaCyc, so a group may be only a fragment of its pathway.

1. 1,2 diacylglycerol transport via flipping (periplasm to cytoplasm, n-C14:0)
   1,2-Diacyl-sn-glycerol (ditetradecanoyl, n-C14:0) [periplasm] → 1,2-Diacyl-sn-glycerol (ditetradecanoyl, n-C14:0) [cytosol]

2. 1,2 diacylglycerol transport via flipping (periplasm to cytoplasm, n-C14:1)
   1,2-Diacyl-sn-glycerol (ditetradec-7-enoyl, n-C14:1) [periplasm] → 1,2-Diacyl-sn-glycerol (ditetradec-7-enoyl, n-C14:1) [cytosol]

3. 1,2 diacylglycerol transport via flipping (periplasm to cytoplasm, n-C16:1)
   1,2-Diacyl-sn-glycerol (dihexadec-9-enoyl, n-C16:1) [periplasm] → 1,2-Diacyl-sn-glycerol (dihexadec-9-enoyl, n-C16:1) [cytosol]

4. 2-Acyl-sn-glycero-3-phosphoethanolamine (n-C12:0) transporter via facilitated diffusion (periplasm)
   2-Acyl-sn-glycero-3-phosphoethanolamine (n-C12:0) [periplasm] → 2-Acyl-sn-glycero-3-phosphoethanolamine (n-C12:0) [cytosol]

5. 2-Acyl-sn-glycero-3-phosphoethanolamine (n-C14:0) transporter via facilitated diffusion (periplasm)
   2-Acyl-sn-glycero-3-phosphoethanolamine (n-C14:0) [periplasm] → 2-Acyl-sn-glycero-3-phosphoethanolamine (n-C14:0) [cytosol]

6. 2-Acyl-sn-glycero-3-phosphoethanolamine (n-C14:1) transporter via facilitated diffusion (periplasm)
   2-Acyl-sn-glycero-3-phosphoethanolamine (n-C14:1) [periplasm] → 2-Acyl-sn-glycero-3-phosphoethanolamine (n-C14:1) [cytosol]

7. 2-Acyl-sn-glycero-3-phosphoethanolamine (n-C16:0) transporter via facilitated diffusion (periplasm)
   2-Acyl-sn-glycero-3-phosphoethanolamine (n-C16:0) [periplasm] → 2-Acyl-sn-glycero-3-phosphoethanolamine (n-C16:0) [cytosol]

8. 2-Acyl-sn-glycero-3-phosphoethanolamine (n-C16:1) transporter via facilitated diffusion (periplasm)
   2-Acyl-sn-glycero-3-phosphoethanolamine (n-C16:1) [periplasm] → 2-Acyl-sn-glycero-3-phosphoethanolamine (n-C16:1) [cytosol]

9. 2-Acyl-sn-glycero-3-phosphoethanolamine (n-C18:0) transporter via facilitated diffusion (periplasm)
   2-Acyl-sn-glycero-3-phosphoethanolamine (n-C18:0) [periplasm] → 2-Acyl-sn-glycero-3-phosphoethanolamine (n-C18:0) [cytosol]

10. 2-Acyl-sn-glycero-3-phosphoethanolamine (n-C18:1) transporter via facilitated diffusion (periplasm)
   2-Acyl-sn-glycero-3-phosphoethanolamine (n-C18:1) [periplasm] → 2-Acyl-sn-glycero-3-phosphoethanolamine (n-C18:1) [cytosol]

11. 2-Acyl-sn-glycero-3-phosphoglycerol (n-C12:0) transporter via facilitated diffusion (periplasm)
   2-Acyl-sn-glycero-3-phosphoglycerol (n-C12:0) [periplasm] → 2-Acyl-sn-glycero-3-phosphoglycerol (n-C12:0) [cytosol]

12. 2-Acyl-sn-glycero-3-phosphoglycerol (n-C14:0) transporter via facilitated diffusion (periplasm)
   2-Acyl-sn-glycero-3-phosphoglycerol (n-C14:0) [periplasm] → 2-Acyl-sn-glycero-3-phosphoglycerol (n-C14:0) [cytosol]

13. 2-Acyl-sn-glycero-3-phosphoglycerol (n-C14:1) transporter via facilitated diffusion (periplasm)
   2-Acyl-sn-glycero-3-phosphoglycerol (n-C14:1) [periplasm] → 2-Acyl-sn-glycero-3-phosphoglycerol (n-C14:1) [cytosol]

14. 2-Acyl-sn-glycero-3-phosphoglycerol (n-C16:0) transporter via facilitated diffusion (periplasm)
   2-Acyl-sn-glycero-3-phosphoglycerol (n-C16:0) [periplasm] → 2-Acyl-sn-glycero-3-phosphoglycerol (n-C16:0) [cytosol]

15. 2-Acyl-sn-glycero-3-phosphoglycerol (n-C16:1) transporter via facilitated diffusion (periplasm)
   2-Acyl-sn-glycero-3-phosphoglycerol (n-C16:1) [periplasm] → 2-Acyl-sn-glycero-3-phosphoglycerol (n-C16:1) [cytosol]

16. 2-Acyl-sn-glycero-3-phosphoglycerol (n-C18:0) transporter via facilitated diffusion (periplasm)
   2-Acyl-sn-glycero-3-phosphoglycerol (n-C18:0) [periplasm] → 2-Acyl-sn-glycero-3-phosphoglycerol (n-C18:0) [cytosol]

17. 2-Acyl-sn-glycero-3-phosphoglycerol (n-C18:1) transporter via facilitated diffusion (periplasm)
   2-Acyl-sn-glycero-3-phosphoglycerol (n-C18:1) [periplasm] → 2-Acyl-sn-glycero-3-phosphoglycerol (n-C18:1) [cytosol]

18. 2DHGLCNkt tpp
   H+ [periplasm] + 2-Dehydro-D-gluconate [periplasm] → H+ [cytosol] + 2-Dehydro-D-gluconate [cytosol]

19. 3,4DHBZ1t LPAREN pp RPAREN
   H+ [periplasm] + 3,4-Dihydroxybenzoate [periplasm] ⇌ H+ [cytosol] + 3,4-Dihydroxybenzoate [cytosol]
   Genes: WP_000168125.1

20. DHCINM transport via diffusion   periplasm
   3,4-Dihydroxy-trans-cinnamate [periplasm] ⇌ 3,4-Dihydroxy-trans-cinnamate [cytosol]

21. 3-hydroxypropionate transport via proton symport (periplasm)
   3-Hydroxypropanoate [cytosol] + H+ [cytosol] → 3-Hydroxypropanoate [periplasm] + H+ [periplasm]

22. 3OXOADPt LPAREN pp RPAREN
   H+ [periplasm] + 3-Oxoadipate [periplasm] ⇌ H+ [cytosol] + 3-Oxoadipate [cytosol]
   Genes: WP_000222732.1

23. 4 hydroxyphenylacetate transport in via proton symport periplasm
   H+ [periplasm] + 4-Hydroxyphenylacetate [periplasm] → H+ [cytosol] + 4-Hydroxyphenylacetate [cytosol]
   Genes: WP_000080820.1 or WP_000345069.1 or WP_000381876.1 or WP_024437584.1

24. 4-hydroxy-L-threonine transport
   H+ [periplasm] + 4-Hydroxy-L-threonine [periplasm] ⇌ 4-Hydroxy-L-threonine [cytosol] + H+ [cytosol]

25. 4-aminobutyrate transport in via proton symport (periplasm)
   4-Aminobutanoate [periplasm] + H+ [periplasm] → 4-Aminobutanoate [cytosol] + H+ [cytosol]
   Genes: WP_000718864.1 or WP_001058164.1

26. Acetoacetate transport via proton symport  (periplasm)
   Acetoacetate [periplasm] + H+ [periplasm] ⇌ Acetoacetate [cytosol] + H+ [cytosol]
   Genes: FQU82_RS10250

27. Acetaldehyde reversible transport (periplasm)
   Acetaldehyde [periplasm] ⇌ Acetaldehyde [cytosol]
   Genes: none (spontaneous)

28. N-acetylneuraminate proton symport (periplasm)
   N-Acetylneuraminate [periplasm] + H+ [periplasm] → N-Acetylneuraminate [cytosol] + H+ [cytosol]
   Genes: WP_000224806.1 or WP_001058262.1

29. Cisaconitate transport periplasm
   Cis-Aconitate [periplasm] → Cis-Aconitate [cytosol]

30. O-Acetyl-L-serine export via facilitated transport
   O-Acetyl-L-serine [cytosol] → O-Acetyl-L-serine [periplasm]
   Genes: WP_000392681.1 or WP_000429457.1 or FQU82_RS04085 or FQU82_RS10145 or WP_001043467.1 or WP_001140078.1

31. Acetate reversible transport via proton symport (periplasm)
   Acetate [periplasm] + H+ [periplasm] ⇌ Acetate [cytosol] + H+ [cytosol]
   Genes: WP_001085436.1

32. Na+/Acetate symport (periplasm)
   Acetate [periplasm] + Sodium [periplasm] ⇌ Acetate [cytosol] + Sodium [cytosol]
   Genes: WP_000871885.1

33. Adenine transport via proton symport (reversible) (periplasm)
   Adenine [periplasm] + H+ [periplasm] ⇌ Adenine [cytosol] + H+ [cytosol]
   Genes: WP_000070856.1 or WP_000729981.1

34. 2-oxoglutarate reversible transport via symport (periplasm)
   2-Oxoglutarate [periplasm] + H+ [periplasm] ⇌ 2-Oxoglutarate [cytosol] + H+ [cytosol]
   Genes: WP_000222732.1 or WP_000228302.1

35. L-alanine transport in via proton symport (periplasm)
   L-Alanine [periplasm] + H+ [periplasm] → L-Alanine [cytosol] + H+ [cytosol]
   Genes: FQU82_RS01070

36. Allantoin transport in via proton symport (periplasm)
   Allantoin [periplasm] + H+ [periplasm] ⇌ Allantoin [cytosol] + H+ [cytosol]
   Genes: WP_001066263.1

37. L-asparagine reversible transport via proton symport (periplasm)
   L-Asparagine [periplasm] + H+ [periplasm] ⇌ L-Asparagine [cytosol] + H+ [cytosol]

38. Arsenite transporter via sodium antiport (periplasm)
   Arsenite [cytosol] + Sodium [periplasm] → Sodium [cytosol] + Arsenite [periplasm]
   Genes: WP_024437512.1

39. L-aspartate transport via ABC system (periplasm), EC 3.6.3.21
   ATP [cytosol] + H2O [cytosol] + L-Aspartate [periplasm] → ADP [cytosol] + L-Aspartate [cytosol] + H+ [cytosol] + Phosphate [cytosol]
   Genes: WP_000110649.1 and FQU82_RS09060 and FQU82_RS09050 and FQU82_RS09065

40. Aspartate transport via proton symport (2 H) (periplasm)
   L-Aspartate [periplasm] + 2 H+ [periplasm] → L-Aspartate [cytosol] + 2 H+ [cytosol]
   Genes: WP_001085436.1

41. L-aspartate transport in via proton symport (periplasm)
   L-Aspartate [periplasm] + H+ [periplasm] → L-Aspartate [cytosol] + H+ [cytosol]
   Genes: gltP

42. Beta-alanine transport in via proton symport (periplasm)
   Beta-Alanine [periplasm] + H+ [periplasm] → Beta-Alanine [cytosol] + H+ [cytosol]
   Genes: FQU82_RS01070

43. Butanol transport via proton symport (periplasm)
   H+ [periplasm] + Butanol [periplasm] ⇌ H+ [cytosol] + Butanol [cytosol]

44. Butanesulfonate transport via ABC system (periplasm)
   ATP [cytosol] + H2O [cytosol] + Butanesulfonate [periplasm] → ADP [cytosol] + Butanesulfonate [cytosol] + H+ [cytosol] + Phosphate [cytosol]
   Genes: (WP_000028992.1 and WP_000105187.1 and WP_001092654.1) or (WP_000031020.1 and WP_000183288.1 and WP_001164682.1)

45. Butyrate transport via proton symport, reversible (periplasm)
   Butyrate (n-C4:0) [periplasm] + H+ [periplasm] ⇌ Butyrate (n-C4:0) [cytosol] + H+ [cytosol]
   Genes: FQU82_RS10250

46. Benzoate transport in via proton symport (periplasm)
   H+ [periplasm] + Benzoate [periplasm] → H+ [cytosol] + Benzoate [cytosol]
   Genes: WP_000381296.1 or WP_001085436.1

47. Choline transport via proton symport (periplasm)
   Choline [periplasm] + H+ [periplasm] → Choline [cytosol] + H+ [cytosol]
   Genes: FQU82_RS04985 or FQU82_RS04980 or WP_000370162.1

48. Chitobiose transport via PEP:Pyr PTS (periplasm)
   Phosphoenolpyruvate [cytosol] + N,N'-diacetylchitobiose [periplasm] → Diacetylchitobiose-6-phosphate [cytosol] + Pyruvate [cytosol]
   Genes: WP_000069121.1

49. CITt kt
   Citrate [periplasm] + H+ [periplasm] → Citrate [cytosol] + H+ [cytosol]
   Genes: tcuC or FQU82_RS05360

50. CO2 transporter via diffusion (periplasm)
   CO2 [periplasm] ⇌ CO2 [cytosol]
   Genes: none (spontaneous)

51. Conyferyl alcohol transport via diffusion   periplasm
   Coniferol [periplasm] ⇌ Coniferol [cytosol]

52. P-cresol transport out via proton antiport (periplasm)
   P-Cresol [cytosol] + H+ [periplasm] → H+ [cytosol] + P-Cresol [periplasm]

53. D-carnitine outward transport (H+ antiport)
   D-Carnitine [periplasm] + H+ [periplasm] ⇌ D-Carnitine [cytosol] + H+ [cytosol]
   Genes: WP_000371877.1 or WP_001260519.1

54. L-carnitine outward transport (H+ antiport)
   L-Carnitine [periplasm] + H+ [periplasm] ⇌ L-Carnitine [cytosol] + H+ [cytosol]
   Genes: WP_000371877.1 or WP_001260519.1

55. Chromate transport via ABC system (periplasm)
   ATP [cytosol] + H2O [cytosol] + Chromate [periplasm] → ADP [cytosol] + H+ [cytosol] + Phosphate [cytosol] + Chromate [cytosol]
   Genes: FQU82_RS14800 and cysT and cysW and WP_024437238.1

56. Crotonobetaine transport via ABC system (periplasm)
   ATP [cytosol] + H2O [cytosol] + Crotonobetaine [periplasm] → ADP [cytosol] + Crotonobetaine [cytosol] + H+ [cytosol] + Phosphate [cytosol]

57. Cronobetaine outward transport (H+ antiport)
   Crotonobetaine [periplasm] + H+ [periplasm] ⇌ Crotonobetaine [cytosol] + H+ [cytosol]
   Genes: WP_000371877.1 or WP_001260519.1

58. Cyanate transport via proton symport (periplasm)
   Cyanate [periplasm] + H+ [periplasm] → Cyanate [cytosol] + H+ [cytosol]
   Genes: WP_000813790.1

59. L-cysteine export via facilitated transport
   L-Cysteine [cytosol] → L-Cysteine [periplasm]
   Genes: WP_000392681.1 or WP_000429457.1 or FQU82_RS04085 or FQU82_RS10145 or WP_001043467.1 or WP_001140078.1

60. D-alanine transport in via proton symport (periplasm)
   D-Alanine [periplasm] + H+ [periplasm] → D-Alanine [cytosol] + H+ [cytosol]
   Genes: FQU82_RS01070

61. D-lactate transport via proton symport (periplasm)
   H+ [periplasm] + D-Lactate [periplasm] ⇌ H+ [cytosol] + D-Lactate [cytosol]
   Genes: WP_000933683.1

62. D-serine transport in via proton symport (periplasm)
   H+ [periplasm] + D-Serine [periplasm] → H+ [cytosol] + D-Serine [cytosol]
   Genes: FQU82_RS01070

63. Ethanesulfonate transport via ABC system (periplasm)
   ATP [cytosol] + H2O [cytosol] + Ethanesulfonate [periplasm] → ADP [cytosol] + Ethanesulfonate [cytosol] + H+ [cytosol] + Phosphate [cytosol]
   Genes: (WP_000031020.1 and WP_000183288.1 and WP_001164682.1) or (WP_000031020.1 and WP_000183288.1 and FQU82_RS00455)

64. Ethanol reversible transport via diffusion (periplasm)
   Ethanol [periplasm] ⇌ Ethanol [cytosol]
   Genes: none (spontaneous)

65. Fatty-acid--CoA ligase (isobutanoate transport via vectoral Co-A coupling)
   ATP [cytosol] + CoA [cytosol] + H+ [periplasm] + Isobutyrate [periplasm] → AMP [cytosol] + H+ [cytosol] + Diphosphate [cytosol] + Isobutyryl-CoA [cytosol]

66. Formaldehyde transport via diffusion (periplasm)
   Formaldehyde [periplasm] ⇌ Formaldehyde [cytosol]
   Genes: none (spontaneous)

67. Iron (II) transport via ABC system (GTP) (periplasm)
   GTP [cytosol] + H2O [cytosol] + Fe2+ [periplasm] → Fe2+ [cytosol] + GDP [cytosol] + H+ [cytosol] + Phosphate [cytosol]
   Genes: WP_000061702.1

68. Iron (III) transport via ABC system (GTP) (periplasm)
   GTP [cytosol] + H2O [cytosol] + Fe3+ [periplasm] → Fe3+ [cytosol] + GDP [cytosol] + H+ [cytosol] + Phosphate [cytosol]
   Genes: WP_000061702.1

69. Enterochelin transport2 via ABC system periplasm
   ATP [cytosol] + Enterochelin [cytosol] + H2O [cytosol] → ADP [cytosol] + H+ [cytosol] + Phosphate [cytosol] + Enterochelin [periplasm]
   Genes: FQU82_RS07585

70. Enterochelin transport (secretion)
   Enterochelin [cytosol] + H+ [periplasm] → H+ [cytosol] + Enterochelin [periplasm]
   Genes: nreB

71. Formamide transport
   Formamide [cytosol] ⇌ Formamide [periplasm]

72. Fumarate transport via proton symport (2 H) (periplasm)
   Fumarate [periplasm] + 2 H+ [periplasm] → Fumarate [cytosol] + 2 H+ [cytosol]
   Genes: WP_001085436.1

73. Sn-glycerol-3-phosphocholine transport via ABC system (periplasm)
   ATP [cytosol] + H2O [cytosol] + Sn-Glycero-3-phosphocholine [periplasm] → ADP [cytosol] + Sn-Glycero-3-phosphocholine [cytosol] + H+ [cytosol] + Phosphate [cytosol]

74. Sn-glycerol-3-phosphoserine transport via ABC system (periplasm)
   ATP [cytosol] + H2O [cytosol] + Glycerophosphoserine [periplasm] → ADP [cytosol] + Glycerophosphoserine [cytosol] + H+ [cytosol] + Phosphate [cytosol]

75. D-galactarte transport via proton symport, reversible (periplasm)
   D-Galactarate [periplasm] + H+ [periplasm] ⇌ D-Galactarate [cytosol] + H+ [cytosol]
   Genes: WP_005129164.1

76. D-galacturonate transport via proton symport, reversible (periplasm)
   D-Galacturonate [periplasm] + H+ [periplasm] ⇌ D-Galacturonate [cytosol] + H+ [cytosol]
   Genes: WP_024437535.1

77. D-gluconate transport via proton symport, reversible (periplasm)
   D-Gluconate [periplasm] + H+ [periplasm] ⇌ D-Gluconate [cytosol] + H+ [cytosol]
   Genes: FQU82_RS02960

78. D-glucarate transport via proton symport, reversible (periplasm)
   D-Glucarate [periplasm] + H+ [periplasm] ⇌ D-Glucarate [cytosol] + H+ [cytosol]
   Genes: WP_005129164.1

79. D-glucuronate transport via proton symport, reversible (periplasm)
   D-Glucuronate [periplasm] + H+ [periplasm] ⇌ D-Glucuronate [cytosol] + H+ [cytosol]
   Genes: WP_024437535.1

80. L-glutamate transport via ABC system (periplasm), EC 3.6.3.21
   ATP [cytosol] + H2O [cytosol] + L-Glutamate [periplasm] → ADP [cytosol] + L-Glutamate [cytosol] + H+ [cytosol] + Phosphate [cytosol]
   Genes: WP_000110649.1 and FQU82_RS09060 and FQU82_RS09050 and FQU82_RS09065

81. L-glutamate transport via proton symport, reversible (periplasm)
   L-Glutamate [periplasm] + H+ [periplasm] ⇌ L-Glutamate [cytosol] + H+ [cytosol]
   Genes: gltP

82. Na+/glutamate symport (periplasm)
   L-Glutamate [periplasm] + Sodium [periplasm] → L-Glutamate [cytosol] + Sodium [cytosol]
   Genes: gltS

83. Glycine betaine transport via proton symport (periplasm)
   Glycine betaine [periplasm] + H+ [periplasm] → Glycine betaine [cytosol] + H+ [cytosol]
   Genes: WP_000370162.1 or WP_001260519.1

84. Sn-Glycerol 2-phosphate transport via ABC system (periplasm)
   ATP [cytosol] + H2O [cytosol] + Glycerol 2-phosphate [periplasm] → ADP [cytosol] + Glycerol 2-phosphate [cytosol] + H+ [cytosol] + Phosphate [cytosol]

85. D-glycerate transport via proton symport, reversible (periplasm)
   (R)-Glycerate [periplasm] + H+ [periplasm] ⇌ (R)-Glycerate [cytosol] + H+ [cytosol]
   Genes: WP_005129164.1

86. Glycolate transport via proton symport, reversible (periplasm)
   Glycolate [periplasm] + H+ [periplasm] ⇌ Glycolate [cytosol] + H+ [cytosol]
   Genes: WP_000933683.1

87. Glycolate transport via sodium symport (periplasm)
   Glycolate [periplasm] + Sodium [periplasm] → Glycolate [cytosol] + Sodium [cytosol]
   Genes: WP_000871885.1

88. Glycerol transport via channel (periplasm)
   Glycerol [cytosol] ⇌ Glycerol [periplasm]
   Genes: none (spontaneous)

89. Glycine transport in via proton symport (periplasm)
   Glycine [periplasm] + H+ [periplasm] → Glycine [cytosol] + H+ [cytosol]
   Genes: FQU82_RS01070 or WP_000370162.1

90. Guanine transport in via proton symport (periplasm)
   Guanine [periplasm] + H+ [periplasm] → Guanine [cytosol] + H+ [cytosol]
   Genes: WP_000070856.1

91. H2O transport via diffusion (periplasm)
   H2O [periplasm] ⇌ H2O [cytosol]
   Genes: aqpZ (can also be spontaneous)

92. H2s transport (periplasm)
   Hydrogen sulfide [cytosol] → Hydrogen sulfide [periplasm]
   Genes: none (spontaneous)

93. 3-hydroxycinnamic acid transport via proton symport, reversible (periplasm)
   3-hydroxycinnamic acid [periplasm] + H+ [periplasm] ⇌ 3-hydroxycinnamic acid [cytosol] + H+ [cytosol]
   Genes: WP_024433354.1

94. Hexanoate transport via proton symport, reversible (periplasm)
   H+ [periplasm] + Hexanoate (n-C6:0) [periplasm] ⇌ H+ [cytosol] + Hexanoate (n-C6:0) [cytosol]
   Genes: FQU82_RS10250

95. L-histidine transport via ABC system (periplasm), EC 3.6.3.21
   ATP [cytosol] + H2O [cytosol] + L-Histidine [periplasm] → ADP [cytosol] + H+ [cytosol] + L-Histidine [cytosol] + Phosphate [cytosol]
   Genes: FQU82_RS13355 and WP_000135840.1 and WP_000438616.1 and WP_000569984.1

96. L-histidine reversible transport via proton symport (periplasm)
   H+ [periplasm] + L-Histidine [periplasm] ⇌ H+ [cytosol] + L-Histidine [cytosol]
   Genes: WP_000107090.1

97. L-homoserineserine efflux via proton symport
   L-Homoserine [cytosol] + H+ [periplasm] → H+ [cytosol] + L-Homoserine [periplasm]
   Genes: WP_000058354.1 or WP_000098158.1

98. 3-(3-hydroxyphenyl)propionate transport via proton symport, reversible (periplasm)
   3-(3-hydroxy-phenyl)propionate [periplasm] + H+ [periplasm] ⇌ 3-(3-hydroxy-phenyl)propionate [cytosol] + H+ [cytosol]
   Genes: WP_024433354.1

99. ICITt kt
   H+ [periplasm] + Isocitrate [periplasm] ⇌ H+ [cytosol] + Isocitrate [cytosol]
   Genes: tcuC or FQU82_RS05360

100. L-isoleucine reversible transport via proton symport (periplasm)
   H+ [periplasm] + L-Isoleucine [periplasm] ⇌ H+ [cytosol] + L-Isoleucine [cytosol]
   Genes: brnQ

101. Indole transport via proton symport, irreversible (periplasm)
   H+ [cytosol] + Indole [cytosol] → H+ [periplasm] + Indole [periplasm]
   Genes: adeI or (adeJ and adeI) or (adeJ and adeI and WP_031971979.1)

102. Isethionate transport via ABC system (periplasm)
   ATP [cytosol] + H2O [cytosol] + Isethionic acid [periplasm] → ADP [cytosol] + H+ [cytosol] + Isethionic acid [cytosol] + Phosphate [cytosol]
   Genes: (WP_000028992.1 and WP_000105187.1 and WP_001092654.1) or (WP_000031020.1 and WP_000183288.1 and WP_001164682.1) or (WP_000031020.1 and WP_000183288.1 and FQU82_RS00455)

103. KDO(2)-lipid IV A transport via ABC system (periplasm)
   ATP [cytosol] + H2O [cytosol] + KDO(2)-lipid IV(A) [cytosol] → ADP [cytosol] + H+ [cytosol] + Phosphate [cytosol] + KDO(2)-lipid IV(A) [periplasm]
   Genes: WP_000922240.1 or FQU82_RS07585

104. L-alanyl-D-glutamate transport in via proton symport (periplasm)
   L-alanine-D-glutamate [periplasm] + H+ [periplasm] → L-alanine-D-glutamate [cytosol] + H+ [cytosol]
   Genes: WP_000872625.1

105. L-alanyl-L-glutamate transport in via proton symport (periplasm)
   L-alanine-L-glutamate [periplasm] + H+ [periplasm] → L-alanine-L-glutamate [cytosol] + H+ [cytosol]
   Genes: WP_000872625.1

106. L-leucine reversible transport via proton symport (periplasm)
   H+ [periplasm] + L-Leucine [periplasm] ⇌ H+ [cytosol] + L-Leucine [cytosol]
   Genes: brnQ

107. L-lactate reversible transport via proton symport (periplasm)
   H+ [periplasm] + L-Lactate [periplasm] ⇌ H+ [cytosol] + L-Lactate [cytosol]
   Genes: WP_000933683.1

108. D-Malate transport via proton symport (2 H) (periplasm)
   2 H+ [periplasm] + D-Malate [periplasm] → 2 H+ [cytosol] + D-Malate [cytosol]
   Genes: WP_001085436.1

109. Malate transport via proton symport (2 H) (periplasm)
   2 H+ [periplasm] + L-Malate [periplasm] → 2 H+ [cytosol] + L-Malate [cytosol]
   Genes: WP_001085436.1

110. Maltohexaose transport via ABC system (periplasm)
   ATP [cytosol] + H2O [cytosol] + Maltohexaose [periplasm] → ADP [cytosol] + H+ [cytosol] + Maltohexaose [cytosol] + Phosphate [cytosol]